One subsystem of Path2Models BMID000000141166, a genome-scale metabolic model of Helicobacter pylori (strain SJM180): 11 reactions and 6 genes.
The model assigns no subsystems; reactions are grouped by the KEGG pathway of their KEGG reaction, so a group may be only a fragment of its pathway. Arrows are two-way because the pipeline did not curate directions.

reaction | equation | compartment | EC | gene rule | PMID
4-hydroxy-3-polyprenylbenzoate carboxy-lyase | H(+) + 4-Hydroxy-3-polyprenylbenzoate <=> CO(2) + 2-Polyprenylphenol | intracellular | 4.1.1.- | HPSJM_05205 or HPSJM_07525 | -
3-octaprenyl-4-hydroxybenzoate carboxy-lyase | H(+) + 4-hydroxy-3-octaprenylbenzoate <=> CO(2) + 2-octaprenylphenol | intracellular | 4.1.1.- | HPSJM_05205 or HPSJM_07525 or MetaCyc_GH29_1490_MONOMER | -
R04987 | 3-(all-trans-octaprenyl)benzene-1,2-diol + H2O + NADP(+) <=> H(+) + 2-octaprenylphenol + dioxygen + NADPH | intracellular | 1.14.13.- | - | -
R06859 | H(+) + Phylloquinone + S-adenosyl-L-homocysteine <=> S-adenosyl-L-methionine + demethylphylloquinone | intracellular | 2.1.1.163 | HPSJM_07565 | -
S-adenosyl-L-methione:demethylmenaquinone methyltransferase | H(+) + S-adenosyl-L-homocysteine + Menaquinone <=> S-adenosyl-L-methionine + 2-Demethylmenaquinone | intracellular | 2.1.1.163 | HPSJM_07565 | -
R08774 | S-adenosyl-L-homocysteine + 2-Polyprenyl-3-methyl-6-methoxy-1,4-benzoquinone <=> S-adenosyl-L-methionine + 2-Polyprenyl-6-methoxy-1,4-benzoquinone | intracellular | 2.1.1.201 | HPSJM_07565 | -
methyltransferase | H(+) + S-adenosyl-L-homocysteine + 2-Octaprenyl-3-methyl-6-methoxy-1,4-benzoquinone <=> S-adenosyl-L-methionine + 6-methoxy-2-octaprenyl-1,4-benzoquinone | intracellular | 2.1.1.163, 2.1.1.201 | HPSJM_07565 | -
S-adenosyl-L-methionine:3-(all-trans-octaprenyl)benzene-1,2-diol 2-O-methyltransferase | H(+) + 2-methoxy-6-(all-trans-octaprenyl)phenol + S-adenosyl-L-homocysteine <=> S-adenosyl-L-methionine + 3-(all-trans-octaprenyl)benzene-1,2-diol | intracellular | 2.1.1.222, 2.1.1.64 | - | -
L-tyrosine:2-oxoglutarate aminotransferase | 2-oxoglutarate + L-tyrosine zwitterion <=> 3-(4-hydroxyphenyl)pyruvate + L-glutamate | intracellular | 2.6.1.1, 2.6.1.5, 2.6.1.57, 2.6.1.9 | HPSJM_03415 | -
Polyisopentenylpyrolinate:4-hydroxybenzoate nonaprenyltransferase | H(+) + diphosphate(3-) + 4-Hydroxy-3-polyprenylbenzoate <=> 4-hydroxybenzoate + all-trans-Polyprenyl diphosphate | intracellular | 2.5.1.-, 2.5.1.39 | HPSJM_06825 | -
all-trans-octaprenyl-diphosphate:4-hydroxybenzoate 3-octaprenyltransferase | 4-hydroxybenzoate + all-trans-Octaprenyl diphosphate <=> diphosphate(3-) + 4-hydroxy-3-octaprenylbenzoate | intracellular | 2.5.1.-, 2.5.1.39 | HPSJM_06825 | -

Genes: HPSJM_05205, HPSJM_07525, MetaCyc_GH29_1490_MONOMER, HPSJM_06825, HPSJM_07565, HPSJM_03415

Subsystem: Ubiquinone and other terpenoid-quinone biosynthesis